Lactobacillus brevis ATCC 367 (princebaban11-AxcGod/Cognibiota_Insilico): Bile acid metabolism
Organism: Levilactobacillus brevis ATCC 367
3 reactions.
The model file names no subsystems; reactions are grouped by the subsystem or pathway that their identifiers have in BiGG, VMH, KEGG or MetaCyc, so a group may be only a fragment of its pathway.

1. 7-alpha-hydroxysteroid dehydrogenase
   Cholate + NAD+ <-> 3alpha,12alpha-Dihydroxy-7-oxo-5beta-cholanate + H+ + NADH  (cytosol)

2. 7-alpha hydroxysteroid dehydrogenase, NAD+ dependent, cholate specific
   Cholate [extracellular] + NAD+ [cytosol] <-> 3alpha,12alpha-Dihydroxy-7-oxo-5beta-cholanate [extracellular] + H+ [cytosol] + NADH [cytosol]

3. 7-alpha hydroxysteroid dehydrogenase, NAD+ dependent, chenodeoxycholate specific
   Chenodeoxycholate [extracellular] + NAD+ [cytosol] <-> 7-Dehydrochenodeoxycholic acid; 7oxo-3alpha-hydroxy-5beta-cholan-24-oic acid [extracellular] + H+ [cytosol] + NADH [cytosol]